One subsystem of Path2Models BMID000000142275, a genome-scale metabolic model of Pyrococcus furiosus COM1: 7 reactions and 7 genes.
The model assigns no subsystems; reactions are grouped by the KEGG pathway of their KEGG reaction, so a group may be only a fragment of its pathway. Arrows are two-way because the pipeline did not curate directions.

reaction | equation | compartment | EC | gene rule | PMID
Hydrogen selenide:NADP+ oxidoreductase | 2 H(+) + 3 H2O + 3 NADP(+) + hydrogen selenide <=> 5 H(+) + selenous acid + 3 NADPH | intracellular | 1.8.1.2, 1.8.1.9 | trxB | -
L-selenocysteine selenide-lyase (L-alanine-forming) | H(+) + L-alanine zwitterion + an oxidized electron acceptor + hydrogen selenide <=> AH2 + L-selenocysteine zwitterion | intracellular | 4.4.1.16 | PFC_RS07275 | -
ATP:selenate adenylyltransferase | 2 H(+) + selenic acid + ATP <=> 2 H(+) + diphosphate(3-) + adenosine 5'-phosphoselenate | intracellular | 2.7.7.4 | PFC_05320 or PFC_RS05185 | -
Selenomethionine:tRNAMet ligase (AMP-forming) | diphosphate(3-) + AMP + Sem-tRNA(Met) <=> L-selenomethionine + ATP + tRNA(Met) | intracellular | 6.1.1.10 | metG | -
5-methyltetrahydropteroyltri-L-glutamate:L-selenohomocysteine Se-methyltransferase | 5 H(+) + L-selenomethionine + tetrahydropteroyltri-L-glutamate(4-) <=> 5 H(+) + selenohomocysteine + 5-methyltetrahydropteroyltri-L-glutamate(4-) | intracellular | 2.1.1.13, 2.1.1.14 | PFC_RS05400 or PFC_RS05405 | -
Se-methyl-L-selenocysteine methaneselenol-lyase (deaminating; pyruvate-forming) | H2O + Se-methyl-L-selenocysteine zwitterion <=> NH4(+) + pyruvate + methylselenol | intracellular | 4.4.1.16 | PFC_RS07275 | -
methaneselenol:NADP+ oxidoreductase | 2 H2O + 2 NADP(+) + methylselenol <=> 2 H(+) + Methylselenic acid + 2 NADPH | intracellular | 1.8.1.9 | trxB | -

Genes: trxB, metG, PFC_RS07275, PFC_05320, PFC_RS05185, PFC_RS05400, PFC_RS05405

Subsystem: Selenocompound metabolism